1502.338 (emmamglass/PATHGENN): Chloroalkane and chloroalkene degradation
Organism: Clostridium perfringens
7 reactions and 7 genes.
The model file names no subsystems; reactions are grouped by the subsystem or pathway that their identifiers have in BiGG, VMH, KEGG or MetaCyc, so a group may be only a fragment of its pathway.
Gene identifiers with a prefix, such as metf:CFE53_03355, appear to be sequence matches in KEGG and can belong to other species.

1. Reduced Ferredoxin:Acetylene Oxidoreductase (Atp-Hydrolysing), EC 1.18.6.1
   Ethyne + H2O + ATP + H+ + Reducedferredoxin <-> Ethylene + ADP + Phosphate + Oxidizedferredoxin  (cytosol)
   Genes: metf:CFE53_03355

2. cis-1,3-Dichloropropene chlorohydrolase, EC 3.8.1.5
   cis-1,3-Dichloropropene + H2O <-> H+ + Cl- + cis-3-Chloro-2-propene-1-ol  (cytosol)
   Genes: dia:Dtpsy_1592

3. 1,2-Dichloroethane halidohydrolase, EC 3.8.1.5
   Dutch liquid + H2O <-> 2-Chloroethanol + H+ + Cl-  (cytosol)
   Genes: dia:Dtpsy_1592

4. trans-1,3-Dichloropropene chlorohydrolase, EC 3.8.1.5
   trans-1,3-Dichloropropene + H2O <-> trans-3-Chloro-2-propene-1-ol + H+ + Cl-  (cytosol)
   Genes: dia:Dtpsy_1592

5. cis-3-Chloro-2-propene-1-ol:NAD+ oxidoreductase, EC 1.1.1.1
   cis-3-Chloro-2-propene-1-ol + NAD <-> cis-3-Chloroallyl aldehyde + NADH + H+  (cytosol)
   Genes: gao:A2G06_10135 or cpe:CPE2531 or cpr:CPR_0442 or sgp:SpiGrapes_1472

6. rxn06890, EC 1.2.1.3
   H2O + cis-3-Chloroallyl aldehyde -> cis-3-Chloroacrylic acid + 3 H+  (cytosol)
   Genes: cpf:CPF_2610

7. Chloroacetaldehyde:NAD+ oxidoreductase, EC 1.2.1.-, 1.2.1.3
   2-Chloroethanal + H2O + NAD <-> Chloroacetic acid + NADH + 2 H+  (cytosol)
   Genes: cpf:CPF_2610